# Vitamin B6 metabolism - Exiguobacterium sp. MH3
KEGG pathway exm00750
Organism: Exiguobacterium sp. MH3 (Prokaryotes > Bacteria > Bacilli > Exiguobacterium)
Genes are placed on KEGG's reference pathway by orthology. The organism may not use every step.
Class: Metabolism > Metabolism of cofactors and vitamins

[Reactions]
  2-Oxo-3-hydroxy-4-phosphobutanoate <=> O-Phospho-4-hydroxy-L-threonine. O-Phospho-4-hydroxy-L-threonine + 2-Oxoglutarate <=> 2-Oxo-3-hydroxy-4-phosphobutanoate + L-Glutamate (R05085, EC 2.6.1.52). Catalysed by phosphoserine aminotransferase: U719_09640.
  D-Ribose 5-phosphate + D-Glyceraldehyde 3-phosphate + L-Glutamine => Pyridoxal phosphate. D-Ribose 5-phosphate + D-Glyceraldehyde 3-phosphate + L-Glutamine <=> Pyridoxal phosphate + L-Glutamate + 3 H2O + Orthophosphate (R10089, EC 4.3.3.6). Catalysed by pyridoxal 5'-phosphate synthase pdxS subunit: U719_16605; pyridoxal 5'-phosphate synthase pdxT subunit: U719_16610.
  Pyridoxal => Pyridoxal phosphate. ATP + Pyridoxal <=> ADP + Pyridoxal phosphate (R00174, EC 2.7.1.35). Catalysed by pyridoxine kinase: U719_15825.
  Pyridoxine => Pyridoxine phosphate. ATP + Pyridoxine <=> ADP + Pyridoxine phosphate (R01909, EC 2.7.1.35). Catalysed by pyridoxine kinase: U719_15825.
  Pyridoxamine => Pyridoxamine phosphate. ATP + Pyridoxamine <=> ADP + Pyridoxamine phosphate (R02493, EC 2.7.1.35). Catalysed by pyridoxine kinase: U719_15825.

[Modules complete in this genome]
  Pyridoxal phosphate biosynthesis, R5P + glyceraldehyde-3P + glutamine => pyridoxal-P (M00916)
